Starch and sucrose metabolism - Rhizobium rhizogenes K599
KEGG pathway aro00500
Organism: Rhizobium rhizogenes K599 (Prokaryotes > Bacteria > Alphaproteobacteria > Rhizobium)
Genes are placed on KEGG's reference pathway by orthology. The organism may not use every step.
Class: Metabolism > Carbohydrate metabolism

Glycogen biosynthesis, glucose-1P => glycogen/starch (module M00854, complete in this genome):
1. D-Glucose 1-phosphate => UDP-glucose. UTP + D-Glucose 1-phosphate <=> Diphosphate + UDP-glucose (R00289, EC 2.7.7.9). Catalysed by UTP--glucose-1-phosphate uridylyltransferase: B0909_17515, galU (B0909_19670).
2. UDP-glucose => Amylose. Reaction R00292. No gene is listed for this step.
3. From the substrate of step 1: D-Glucose 1-phosphate => ADP-glucose. ATP + D-Glucose 1-phosphate <=> Diphosphate + ADP-glucose (R00948, EC 2.7.7.27). Catalysed by glucose-1-phosphate adenylyltransferase: glgC (B0909_17380).
4. ADP-glucose => Amylose. ADP-glucose + Amylose <=> ADP + Amylose (R02421, EC 2.4.1.21). Catalysed by starch synthase: glgA (B0909_17385).
5. Amylose <=> Starch (R02110, EC 2.4.1.18). Catalysed by 1,4-alpha-glucan branching enzyme: glgB (B0909_17375).

Glycogen degradation, glycogen => glucose-6P (module M00855, partly present):
1. Starch => D-Glucose 1-phosphate. Starch + Orthophosphate <=> Amylose + D-Glucose 1-phosphate (R02111, EC 2.4.1.1). Catalysed by glycogen phosphorylase: B0909_17370; glycogen debranching enzyme: glgX (B0909_17395).
2. D-Glucose 1-phosphate <=> D-Glucose 6-phosphate (R08639, EC 5.4.2.2). Catalysed by phosphoglucomutase: B0909_17390.

Further reactions:
- D-Glucose => D-Glucose 6-phosphate. ATP + D-Glucose <=> ADP + D-Glucose 6-phosphate (R00299, EC 2.7.1.2). Catalysed by glucokinase: B0909_12575.
- D-Glucose 6-phosphate <=> D-Fructose 6-phosphate (R00771, EC 5.3.1.9). Catalysed by glucose-6-phosphate isomerase: B0909_11425.
- Cellobiose => D-Glucose. Cellobiose + H2O <=> 2 D-Glucose (R00306, EC 3.2.1.21). Catalysed by beta-glucosidase: B0909_20330; beta-glucosidase: B0909_15145.
- Cellodextrin => Cellobiose + D-Glucose. Cellodextrin + (n-2) H2O <=> (n-2) D-Glucose + Cellobiose (R02887, EC 3.2.1.21). Catalysed by beta-glucosidase: B0909_20330; beta-glucosidase: B0909_15145.
- Starch => D-Glucose. Starch + H2O <=> D-Glucose + Starch (R01790, EC 3.2.1.3). Catalysed by glucoamylase: B0909_13610.
- Starch <=> Dextrin + Maltose (R02112, EC 3.2.1.1). Catalysed by alpha-amylase: B0909_18475.
- Maltose => D-Glucose. Maltose + H2O <=> 2 D-Glucose (R00028, EC 3.2.1.20). Catalysed by alpha-glucosidase: B0909_01595, B0909_10655.
- Dextrin => D-Glucose. Dextrin + H2O <=> D-Glucose + Dextrin (R01791, EC 3.2.1.3). Catalysed by glucoamylase: B0909_13610.
- Maltodextrin => Maltose. Maltodextrin + H2O <=> Maltose (R11262, EC 3.2.1.1). Catalysed by alpha-amylase: B0909_18475.
- Sucrose => D-Glucose + D-Fructose. Sucrose + H2O <=> D-Fructose + D-Glucose (R00801, EC 3.2.1.20, 3.2.1.26). Catalysed by alpha-glucosidase: B0909_01595, B0909_10655; beta-fructofuranosidase: B0909_08710.
- D-Fructose => D-Fructose 6-phosphate. ATP + D-Fructose <=> ADP + D-Fructose 6-phosphate (R00760, EC 2.7.1.4). Catalysed by fructokinase: B0909_11445.
- Sucrose 6-phosphate => D-Fructose + D-Glucose 6-phosphate. Sucrose 6-phosphate + H2O <=> D-Fructose + D-Glucose 6-phosphate (R03921, EC 3.2.1.26). Catalysed by beta-fructofuranosidase: B0909_08710.
- UDP-glucose => Cellulose. UDP-glucose + Cellulose <=> UDP + Cellulose (R02889, EC 2.4.1.12). Catalysed by cellulose synthase (UDP-forming): bcsA (B0909_22235).
- beta-D-Glucoside => D-Glucose. beta-D-Glucoside + H2O <=> D-Glucose + ROH (R03527, EC 3.2.1.21). Catalysed by beta-glucosidase: B0909_20330; beta-glucosidase: B0909_15145.

Modules complete in this genome:
- Glycogen biosynthesis, glucose-1P => glycogen/starch (M00854)
